1234 (emmaatlls/git_repository_emma): Alanine, aspartate and glutamate metabolism
Organism: an organism or community that the file does not name
3 reactions and 1 gene.
The model file names no subsystems; reactions are grouped by the subsystem or pathway that their identifiers have in BiGG, VMH, KEGG or MetaCyc, so a group may be only a fragment of its pathway.

1. A4GA
   4-Aminobutanoate + Glyoxylate -> Glycine + Succinic semialdehyde  (cytosol)
   Genes: ECPGAH_03551

2. A4PA
   4-Aminobutanoate + Pyruvate -> L-Alanine + Succinic semialdehyde  (cytosol)
   Genes: ECPGAH_03551

3. Serine-pyruvate aminotransferase (SPTc), EC 2.6.1.51
   Pyruvate + L-Serine -> L-Alanine + Hydroxypyruvate  (cytosol)
   Genes: ECPGAH_03551
   Rhea 22852, 22853; KEGG R00585; MetaNetX MNXR104504